One subsystem of Fig3A_workspace (cristalzucsd/Achromobacter_xylosoxidans), a genome-scale metabolic model of Achromobacter: 14 reactions and 23 genes.
The model file names no subsystems; reactions are grouped by the subsystem or pathway that their identifiers have in BiGG, VMH, KEGG or MetaCyc, so a group may be only a fragment of its pathway.

reaction | equation | compartment | EC | gene rule | PMID
4-hydroxy-L-threonine aldolase | 4-Hydroxy-L-threonine <=> Glycolaldehyde + Glycine | cytosol | - | G_fig_222_273_peg_1437 [fig_222_273_peg_1437] | -
Glycine hydroxymethyltransferase, reversible | L-Serine + 5,6,7,8-Tetrahydrofolate <=> Glycine + H2O + 5,10-Methylenetetrahydrofolate | cytosol | 2.1.2.1 | G_fig_222_273_peg_715 [fig_222_273_peg_715] or G_fig_222_273_peg_716 [fig_222_273_peg_716] or G_fig_222_273_peg_877 [fig_222_273_peg_877] | -
(S)-alpha-hydroxyglutarate dehydrogenase | (S)-2-Hydroxyglutarate + NAD+ <=> 2-Oxoglutarate + H+ + NADH | cytosol | 1.1.1.272, 1.1.1.399 | G_fig_222_273_peg_520 [fig_222_273_peg_520] | -
D-serine dehydrogenase | NADP+ + D-Serine <=> 2-Aminomalonate semialdehyde + H+ + NADPH | cytosol | - | G_fig_222_273_peg_444 [fig_222_273_peg_444] | -
L-serine dehydrogenase | NADP+ + L-Serine <=> 2-Aminomalonate semialdehyde + H+ + NADPH | cytosol | 1.1.1.276 | G_fig_222_273_peg_444 [fig_222_273_peg_444] or G_fig_222_273_peg_4783 [fig_222_273_peg_4783] | -
Phosphoglycerate dehydrogenase | 3-Phospho-D-glycerate + NAD+ => 3-Phosphohydroxypyruvate + H+ + NADH | cytosol | 1.1.1.95 | G_fig_222_273_peg_2355 [fig_222_273_peg_2355] or G_fig_222_273_peg_3081 [fig_222_273_peg_3081] or G_fig_222_273_peg_4060 [fig_222_273_peg_4060] or G_fig_222_273_peg_520 [fig_222_273_peg_520] or (G_fig_222_273_peg_2355 [fig_222_273_peg_2355] and G_fig_222_273_peg_504 [fig_222_273_peg_504]) | -
Phosphoserine transaminase | 3-Phosphohydroxypyruvate + L-Glutamate => 2-Oxoglutarate + O-Phospho-L-serine | cytosol | 2.6.1.52 | G_fig_222_273_peg_1558 [fig_222_273_peg_1558] | -
Phosphoserine phosphatase (L-serine) | H2O + O-Phospho-L-serine => Phosphate + L-Serine | cytosol | 3.1.3.3 | G_fig_222_273_peg_1334 [fig_222_273_peg_1334] or (G_fig_222_273_peg_1334 [fig_222_273_peg_1334] and G_fig_222_273_peg_997 [fig_222_273_peg_997]) | -
L-serine deaminase | L-Serine => Ammonium + Pyruvate | cytosol | 4.3.1.15, 4.3.1.17, 4.3.1.19 | G_fig_222_273_peg_1091 [fig_222_273_peg_1091] or G_fig_222_273_peg_1227 [fig_222_273_peg_1227] or G_fig_222_273_peg_1650 [fig_222_273_peg_1650] | -
Phospho-L-serine phosphatase (periplasmic) | H2O + O-Phospho-L-serine => Phosphate + L-Serine | periplasm | 3.1.3.3 | - | -
Sarcosine oxidase | H2O + O2 + Sarcosine => Formaldehyde + Glycine + Hydrogen peroxide | cytosol | 1.5.3.1 | G_fig_222_273_peg_25 [fig_222_273_peg_25] or G_fig_222_273_peg_40 [fig_222_273_peg_40] | -
D-serine deaminase | D-Serine => Ammonium + Pyruvate | cytosol | 4.3.1.18 | G_fig_222_273_peg_3688 [fig_222_273_peg_3688] or G_fig_222_273_peg_3887 [fig_222_273_peg_3887] | -
S-2-hydroxyglutarate oxidase | (S)-2-Hydroxyglutarate + O2 => 2-Oxoglutarate + Hydrogen peroxide | cytosol | - | G_fig_222_273_peg_1019 [fig_222_273_peg_1019] | -
L-threonine dehydrogenase | NAD+ + L-Threonine => L-2-Amino-3-oxobutanoate + H+ + NADH | cytosol | 1.1.1.103 | G_fig_222_273_peg_6042 [fig_222_273_peg_6042] | -

Genes: G_fig_222_273_peg_1437, G_fig_222_273_peg_520, G_fig_222_273_peg_444, G_fig_222_273_peg_715, G_fig_222_273_peg_716, G_fig_222_273_peg_877, G_fig_222_273_peg_4783, G_fig_222_273_peg_2355, G_fig_222_273_peg_3081, G_fig_222_273_peg_4060, G_fig_222_273_peg_504, G_fig_222_273_peg_1558, G_fig_222_273_peg_1334, G_fig_222_273_peg_997, G_fig_222_273_peg_25, G_fig_222_273_peg_40, G_fig_222_273_peg_3688, G_fig_222_273_peg_3887, G_fig_222_273_peg_1091, G_fig_222_273_peg_1227, G_fig_222_273_peg_1650, G_fig_222_273_peg_1019, G_fig_222_273_peg_6042

Subsystem: Glycine and Serine Metabolism